Cardiolipin Biosynthesis CL(10:0/18:0/18:2(9Z,11Z)/20:0) (SMP0178610, PW180302)

Organism: Homo sapiens
Category: Metabolite Pathway / Metabolic

Summary
Cardiolipin (CL) is an important component of the inner mitochondrial membrane where it constitutes about 20% of the total lipid composition. It is essential for the optimal function of numerous enzymes that are involved in mitochondrial energy metabolism (Wikipedia). Cardiolipin biosynthesis occurs mainly in the mitochondria, but there also exists an alternative synthesis route for CDP-diacylglycerol that takes place in the endoplasmic reticulum. This second route may supplement this pathway. All membrane-localized enzymes are coloured dark green in the image. First, dihydroxyacetone phosphate (or glycerone phosphate) from glycolysis is used by the cytosolic enzyme glycerol-3-phosphate dehydrogenase [NAD(+)] to synthesize sn-glycerol 3-phosphate. Second, the mitochondrial outer membrane enzyme glycerol-3-phosphate acyltransferase esterifies an acyl-group to the sn-1 position of sn-glycerol 3-phosphate to form 1-acyl-sn-glycerol 3-phosphate (lysophosphatidic acid or LPA). Third, the enzyme 1-acyl-sn-glycerol-3-phosphate acyltransferase converts LPA into phosphatidic acid (PA or 1,2-diacyl-sn-glycerol 3-phosphate) by esterifying an acyl-group to the sn-2 position of the glycerol backbone. PA is then transferred to the inner mitochondrial membrane to continue cardiolipin synthesis. Fourth, magnesium-dependent phosphatidate cytidylyltransferase catalyzes the conversion of PA into CDP-diacylglycerol. Fifth, CDP-diacylglycerol--glycerol-3-phosphate 3-phosphatidyltransferase synthesizes phosphatidylglycerophosphate (PGP). Sixth, phosphatidylglycerophosphatase and protein-tyrosine phosphatase dephosphorylates PGP to form phosphatidylglycerol (PG). Last, cardiolipin synthase catalyzes the synthesis of cardiolipin by transferring a phosphatidyl group from a second CDP-diacylglycerol to PG. It requires a divalent metal cation cofactor.

Reactions among these elements
1. Dihydroxyacetone phosphate + NADH => Glycerol 3-phosphate + NAD; catalyst: Glycerol-3-phosphate dehydrogenase [NAD(+)], cytoplasmic (GPD1)
2. Decanoyl-CoA + Glycerol 3-phosphate => Coenzyme A + LysoPA(10:0/0:0); catalyst: Glycerol-3-phosphate acyltransferase (GPAM), glycerol-3-phosphate acyltransferase
3. LysoPA(10:0/0:0) + Stearoyl-CoA => Coenzyme A + PA(10:0/18:0); catalyst: 1-Acyl-sn-glycerol-3-phosphate acyltransferase epsilon

Proteins
Glycerol-3-phosphate dehydrogenase [NAD(+)], cytoplasmic (GPD1, P21695); 1-Acyl-sn-glycerol-3-phosphate acyltransferase epsilon (AGPAT5, Q9NUQ2); Phosphatidate cytidylyltransferase 2 (CDS2, O95674); CDP-diacylglycerol--glycerol-3-phosphate 3-phosphatidyltransferase, mitochondrial (PGS1, Q32NB8); Phosphatidylglycerophosphatase and protein-tyrosine phosphatase 1 (PTPMT1, Q8WUK0); Glycerol-3-phosphate acyltransferase

Genes in the diagram
GPAM

Metabolites
CDP-DG(10:0/18:0); Coenzyme A; Cytidine monophosphate; Cytidine triphosphate; Decanoyl-CoA; Dihydroxyacetone phosphate; Glycerol 3-phosphate; Hydrogen Ion; LysoPA(10:0/0:0); NAD; NADH; PA(10:0/18:0); PG(16:0/16:0); PGP(10:0/18:0); Phosphate; Pyrophosphate; Stearoyl-CoA; Water

References
PMID 16678169, PMID 21173190, PMID 22409430, PMID 18238778, PMID 24549054, PMID 7772607, PMID 14702039, PMID 17974005